One subsystem of GCA_900537995.1 (dienerlab/2026_strain_course), a genome-scale metabolic model of an organism or community that the file does not name: 7 reactions and 4 genes.

- ATP + L-Aspartate ⇌ ADP + 4-Phospho-L-aspartate in the cytosol. ATP:L-aspartate 4-phosphotransferase (EC 2.7.2.4), encoded by LR027880_1_695. KEGG R00480; MetaNetX MNXR96085.
- Phosphate + NADP + L-Aspartate4-semialdehyde ⇌ H+ + NADPH + 4-Phospho-L-aspartate in the cytosol. L-Aspartate-4-semialdehyde:NADP+ oxidoreductase (phosphorylating) (EC 1.2.1.11), encoded by LR027880_1_1750. KEGG R02291; MetaNetX MNXR96039.
- H+ + NADH + L-Aspartate4-semialdehyde → NAD + L-Homoserine in the cytosol. L-Homoserine:NAD+ oxidoreductase (EC 1.1.1.3), encoded by LR027880_1_606. KEGG R01773; MetaNetX MNXR100735.
- ATP + L-Homoserine → H+ + ADP + O-Phospho-L-homoserine in the cytosol. ATP:L-homoserine O-phosphotransferase (EC 2.7.1.39), no gene assigned. KEGG R01771; MetaNetX MNXR100737.
- H2O + O-Phospho-L-homoserine ⇌ Phosphate + L-Threonine in the cytosol. O-phospho-L-homoserine phosphate-lyase (adding water;L-threonine-forming) (EC 4.2.3.1), encoded by LR027880_1_2050. KEGG R01466; MetaNetX MNXR104846.
- H+ + NADPH + L-Aspartate4-semialdehyde → NADP + L-Homoserine in the cytosol. L-Homoserine:NADP+ oxidoreductase (EC 1.1.1.3), encoded by LR027880_1_606. KEGG R01775; MetaNetX MNXR100734.
- H2O + 4-(Phosphonooxy)-threonine ⇌ Phosphate + 4-Hydroxy-L-threonine in the cytosol. O-Phospho-4-hydroxy-L-threonine phospho-lyase (adding water) (EC 4.2.3.1), encoded by LR027880_1_2050. KEGG R05086; MetaNetX MNXR95024.

Subsystem: THRBIOSYN-GS